One subsystem of 1357 (emmaatlls/git_repository_emma), a genome-scale metabolic model of an organism or community that the file does not name: 248 reactions and 239 genes (part 2 of 2).
The model file names no subsystems; reactions are grouped by the subsystem or pathway that their identifiers have in BiGG, VMH, KEGG or MetaCyc, so a group may be only a fragment of its pathway.

134. Phenylacetic acid transport via sodium symport MSF
   Sodium [periplasm] + Phenylacetic acid [periplasm] ⇌ Sodium [cytosol] + Phenylacetic acid [cytosol]
   Genes: DGOLGJ_00481

135. Phosphatidylethanolamine transport via ABC system (n-C12:0, periplasm)
   ATP [cytosol] + H2O [cytosol] + Phosphatidylethanolamine (didodecanoyl, n-C12:0) [cytosol] → ADP [cytosol] + H+ [cytosol] + Phosphatidylethanolamine (didodecanoyl, n-C12:0) [periplasm] + Phosphate [cytosol]
   Genes: DGOLGJ_01659 or DGOLGJ_04003 or DGOLGJ_04968

136. Phosphatidylethanolamine transport via ABC system (n-C14:0, periplasm)
   ATP [cytosol] + H2O [cytosol] + Phosphatidylethanolamine (ditetradecanoyl, n-C14:0) [cytosol] → ADP [cytosol] + H+ [cytosol] + Phosphatidylethanolamine (ditetradecanoyl, n-C14:0) [periplasm] + Phosphate [cytosol]
   Genes: DGOLGJ_01659 or DGOLGJ_04003 or DGOLGJ_04968

137. Phosphatidylethanolamine transport via ABC system (n-C14:1, periplasm)
   ATP [cytosol] + H2O [cytosol] + Phosphatidylethanolamine (ditetradec-7-enoyl, n-C14:1) [cytosol] → ADP [cytosol] + H+ [cytosol] + Phosphatidylethanolamine (ditetradec-7-enoyl, n-C14:1) [periplasm] + Phosphate [cytosol]
   Genes: DGOLGJ_01659 or DGOLGJ_04003 or DGOLGJ_04968

138. Phosphatidylethanolamine transport via ABC system (n-C16:0, periplasm)
   ATP [cytosol] + H2O [cytosol] + Phosphatidylethanolamine (dihexadecanoyl, n-C16:0) [cytosol] → ADP [cytosol] + H+ [cytosol] + Phosphatidylethanolamine (dihexadecanoyl, n-C16:0) [periplasm] + Phosphate [cytosol]
   Genes: DGOLGJ_01659 or DGOLGJ_04003 or DGOLGJ_04968

139. Phosphatidylethanolamine transport via ABC system (n-C16:1, periplasm)
   ATP [cytosol] + H2O [cytosol] + Phosphatidylethanolamine (dihexadec-9enoyl, n-C16:1) [cytosol] → ADP [cytosol] + H+ [cytosol] + Phosphatidylethanolamine (dihexadec-9enoyl, n-C16:1) [periplasm] + Phosphate [cytosol]
   Genes: DGOLGJ_01659 or DGOLGJ_04003 or DGOLGJ_04968

140. Phosphatidylethanolamine transport via ABC system (n-C18:0, periplasm)
   ATP [cytosol] + H2O [cytosol] + Phosphatidylethanolamine (dioctadecanoyl, n-C18:0) [cytosol] → ADP [cytosol] + H+ [cytosol] + Phosphatidylethanolamine (dioctadecanoyl, n-C18:0) [periplasm] + Phosphate [cytosol]
   Genes: DGOLGJ_01659 or DGOLGJ_04003 or DGOLGJ_04968

141. Phosphatidylethanolamine transport via ABC system (n-C18:1, periplasm)
   ATP [cytosol] + H2O [cytosol] + Phosphatidylethanolamine (dioctadec-11-enoyl, n-C18:1) [cytosol] → ADP [cytosol] + H+ [cytosol] + Phosphatidylethanolamine (dioctadec-11-enoyl, n-C18:1) [periplasm] + Phosphate [cytosol]
   Genes: DGOLGJ_01659 or DGOLGJ_04003 or DGOLGJ_04968

142. Phosphatidylglycerol transport via ABC system (n-C12:0, periplasm)
   ATP [cytosol] + H2O [cytosol] + Phosphatidylglycerol (didodecanoyl, n-C12:0) [cytosol] → ADP [cytosol] + H+ [cytosol] + Phosphatidylglycerol (didodecanoyl, n-C12:0) [periplasm] + Phosphate [cytosol]
   Genes: DGOLGJ_01659 or DGOLGJ_04003 or DGOLGJ_04968

143. Phosphatidylglycerol transport via ABC system (n-C14:0, periplasm)
   ATP [cytosol] + H2O [cytosol] + Phosphatidylglycerol (ditetradecanoyl, n-C14:0) [cytosol] → ADP [cytosol] + H+ [cytosol] + Phosphatidylglycerol (ditetradecanoyl, n-C14:0) [periplasm] + Phosphate [cytosol]
   Genes: DGOLGJ_01659 or DGOLGJ_04003 or DGOLGJ_04968

144. Phosphatidylglycerol transport via ABC system (n-C14:1, periplasm)
   ATP [cytosol] + H2O [cytosol] + Phosphatidylglycerol (ditetradec-7-enoyl, n-C14:1) [cytosol] → ADP [cytosol] + H+ [cytosol] + Phosphatidylglycerol (ditetradec-7-enoyl, n-C14:1) [periplasm] + Phosphate [cytosol]
   Genes: DGOLGJ_01659 or DGOLGJ_04003 or DGOLGJ_04968

145. Phosphatidylglycerol transport via ABC system (n-C16:0, periplasm)
   ATP [cytosol] + H2O [cytosol] + Phosphatidylglycerol (dihexadecanoyl, n-C16:0) [cytosol] → ADP [cytosol] + H+ [cytosol] + Phosphatidylglycerol (dihexadecanoyl, n-C16:0) [periplasm] + Phosphate [cytosol]
   Genes: DGOLGJ_01659 or DGOLGJ_04003 or DGOLGJ_04968

146. Phosphatidylglycerol transport via ABC system (n-C16:1, periplasm)
   ATP [cytosol] + H2O [cytosol] + Phosphatidylglycerol (dihexadec-9-enoyl, n-C16:1) [cytosol] → ADP [cytosol] + H+ [cytosol] + Phosphatidylglycerol (dihexadec-9-enoyl, n-C16:1) [periplasm] + Phosphate [cytosol]
   Genes: DGOLGJ_01659 or DGOLGJ_04003 or DGOLGJ_04968

147. Phosphatidylglycerol transport via ABC system (n-C18:0, periplasm)
   ATP [cytosol] + H2O [cytosol] + Phosphatidylglycerol (dioctadecanoyl, n-C18:0) [cytosol] → ADP [cytosol] + H+ [cytosol] + Phosphatidylglycerol (dioctadecanoyl, n-C18:0) [periplasm] + Phosphate [cytosol]
   Genes: DGOLGJ_01659 or DGOLGJ_04003 or DGOLGJ_04968

148. Phosphatidylglycerol transport via ABC system (n-C18:1, periplasm)
   ATP [cytosol] + H2O [cytosol] + Phosphatidylglycerol (dioctadec-11-enoyl, n-C18:1) [cytosol] → ADP [cytosol] + H+ [cytosol] + Phosphatidylglycerol (dioctadec-11-enoyl, n-C18:1) [periplasm] + Phosphate [cytosol]
   Genes: DGOLGJ_01659 or DGOLGJ_04003 or DGOLGJ_04968

149. Phosphatidylglycerophosphate transport via ABC system (n-C12:0, periplasm)
   ATP [cytosol] + H2O [cytosol] + Phosphatidylglycerophosphate (didodecanoyl, n-C12:0) [cytosol] → ADP [cytosol] + H+ [cytosol] + Phosphatidylglycerophosphate (didodecanoyl, n-C12:0) [periplasm] + Phosphate [cytosol]
   Genes: DGOLGJ_01659 or DGOLGJ_04003 or DGOLGJ_04968

150. Phosphatidylglycerophosphate transport via ABC system (n-C14:0, periplasm)
   ATP [cytosol] + H2O [cytosol] + Phosphatidylglycerophosphate (ditetradecanoyl, n-C14:0) [cytosol] → ADP [cytosol] + H+ [cytosol] + Phosphatidylglycerophosphate (ditetradecanoyl, n-C14:0) [periplasm] + Phosphate [cytosol]
   Genes: DGOLGJ_01659 or DGOLGJ_04003 or DGOLGJ_04968

151. Phosphatidylglycerophosphate transport via ABC system (n-C14:1, periplasm)
   ATP [cytosol] + H2O [cytosol] + Phosphatidylglycerophosphate (ditetradec-7-enoyl, n-C14:1) [cytosol] → ADP [cytosol] + H+ [cytosol] + Phosphatidylglycerophosphate (ditetradec-7-enoyl, n-C14:1) [periplasm] + Phosphate [cytosol]
   Genes: DGOLGJ_01659 or DGOLGJ_04003 or DGOLGJ_04968

152. Phosphatidylglycerophosphate transport via ABC system (n-C16:0, periplasm)
   ATP [cytosol] + H2O [cytosol] + Phosphatidylglycerophosphate (dihexadecanoyl, n-C16:0) [cytosol] → ADP [cytosol] + H+ [cytosol] + Phosphatidylglycerophosphate (dihexadecanoyl, n-C16:0) [periplasm] + Phosphate [cytosol]
   Genes: DGOLGJ_01659 or DGOLGJ_04003 or DGOLGJ_04968

153. Phosphatidylglycerophosphate transport via ABC system (n-C16:1, periplasm)
   ATP [cytosol] + H2O [cytosol] + Phosphatidylglycerophosphate (dihexadec-9-enoyl, n-C16:1) [cytosol] → ADP [cytosol] + H+ [cytosol] + Phosphatidylglycerophosphate (dihexadec-9-enoyl, n-C16:1) [periplasm] + Phosphate [cytosol]
   Genes: DGOLGJ_01659 or DGOLGJ_04003 or DGOLGJ_04968

154. Phosphatidylglycerophosphate transport via ABC system (n-C18:0, periplasm)
   ATP [cytosol] + H2O [cytosol] + Phosphatidylglycerophosphate (dioctadecanoyl, n-C18:0) [cytosol] → ADP [cytosol] + H+ [cytosol] + Phosphatidylglycerophosphate (dioctadecanoyl, n-C18:0) [periplasm] + Phosphate [cytosol]
   Genes: DGOLGJ_01659 or DGOLGJ_04003 or DGOLGJ_04968

155. Phosphatidylglycerophosphate transport via ABC system (n-C18:1, periplasm)
   ATP [cytosol] + H2O [cytosol] + Phosphatidylglycerophosphate (dioctadec-11-enoyl, n-C18:1) [cytosol] → ADP [cytosol] + H+ [cytosol] + Phosphatidylglycerophosphate (dioctadec-11-enoyl, n-C18:1) [periplasm] + Phosphate [cytosol]
   Genes: DGOLGJ_01659 or DGOLGJ_04003 or DGOLGJ_04968

156. L-phenylalanine reversible transport via proton symport (periplasm)
   H+ [periplasm] + L-Phenylalanine [periplasm] → H+ [cytosol] + L-Phenylalanine [cytosol]
   Genes: DGOLGJ_01056 or DGOLGJ_01736 or DGOLGJ_01873 or DGOLGJ_02154

157. Phosphate transport in via three Na+ symporter (periplasm)
   3 Sodium [periplasm] + Phosphate [periplasm] → 3 Sodium [cytosol] + Phosphate [cytosol]
   Genes: DGOLGJ_03405

158. Pantothenate sodium symporter (periplasm)
   Sodium [periplasm] + (R)-Pantothenate [periplasm] → Sodium [cytosol] + (R)-Pantothenate [cytosol]
   Genes: DGOLGJ_05189

159. H+/Propionate symporter (periplasm)
   H+ [periplasm] + Propionate (n-C3:0) [periplasm] → H+ [cytosol] + Propionate (n-C3:0) [cytosol]
   Genes: DGOLGJ_04302

160. Na+/Propionate symporter (periplasm)
   Sodium [periplasm] + Propionate (n-C3:0) [periplasm] → Sodium [cytosol] + Propionate (n-C3:0) [cytosol]
   Genes: DGOLGJ_04302 or DGOLGJ_04899

161. Propanol transport in via proton symport (periplasm)
   H+ [periplasm] + 1-Propanol [periplasm] → H+ [cytosol] + 1-Propanol [cytosol]

162. L-Prolinylglycine (Pro-Gly) transport via ABC system (periplasm)
   ATP [cytosol] + H2O [cytosol] + L-Prolinylglycine [periplasm] → ADP [cytosol] + H+ [cytosol] + Phosphate [cytosol] + L-Prolinylglycine [cytosol]
   Genes: (DGOLGJ_02502 and DGOLGJ_02503 and DGOLGJ_02504 and DGOLGJ_02505) or (DGOLGJ_02497 and DGOLGJ_02502 and DGOLGJ_02503 and DGOLGJ_02504 and DGOLGJ_02505) or (DGOLGJ_02498 and DGOLGJ_02502 and DGOLGJ_02503 and DGOLGJ_02504 and DGOLGJ_02505)

163. L-proline transport via ABC system (periplasm)
   ATP [cytosol] + H2O [cytosol] + L-Proline [periplasm] → ADP [cytosol] + H+ [cytosol] + Phosphate [cytosol] + L-Proline [cytosol]
   Genes: (DGOLGJ_01422 and DGOLGJ_01423) or (DGOLGJ_02048 and DGOLGJ_04216) or (DGOLGJ_00879 and DGOLGJ_00880 and DGOLGJ_00881) or (DGOLGJ_02277 and DGOLGJ_02278 and DGOLGJ_02279 and DGOLGJ_02280)

164. L-proline reversible transport via proton symport (periplasm)
   H+ [periplasm] + L-Proline [periplasm] → H+ [cytosol] + L-Proline [cytosol]
   Genes: DGOLGJ_01736 or DGOLGJ_01956 or DGOLGJ_03575 or DGOLGJ_03917 or DGOLGJ_04576

165. Na+/Proline-L symporter (periplasm)
   Sodium [periplasm] + L-Proline [periplasm] → Sodium [cytosol] + L-Proline [cytosol]
   Genes: DGOLGJ_04899

166. Putrescine transport via ABC system (periplasm), EC 3.6.3.31
   ATP [cytosol] + H2O [cytosol] + Putrescine [periplasm] → ADP [cytosol] + H+ [cytosol] + Phosphate [cytosol] + Putrescine [cytosol]
   Genes: DGOLGJ_04465 or (DGOLGJ_00332 and DGOLGJ_00333) or (DGOLGJ_00332 and DGOLGJ_00333 and DGOLGJ_04568) or (DGOLGJ_00034 and DGOLGJ_03003 and DGOLGJ_03005 and DGOLGJ_03187) or (DGOLGJ_00034 and DGOLGJ_03003 and DGOLGJ_03187 and DGOLGJ_03188) or (DGOLGJ_00034 and DGOLGJ_03003 and DGOLGJ_03187 and DGOLGJ_03735) or (DGOLGJ_00034 and DGOLGJ_03269 and DGOLGJ_03270 and DGOLGJ_03271) or (DGOLGJ_00332 and DGOLGJ_00333 and DGOLGJ_04568 and DGOLGJ_04569) or (DGOLGJ_02966 and DGOLGJ_02967 and DGOLGJ_02968 and DGOLGJ_02969) or (DGOLGJ_03006 and DGOLGJ_03187 and DGOLGJ_03188 and DGOLGJ_03733) or (DGOLGJ_03016 and DGOLGJ_03269 and DGOLGJ_03270 and DGOLGJ_03271) or (DGOLGJ_03269 and DGOLGJ_03270 and DGOLGJ_03271 and DGOLGJ_03272) or (DGOLGJ_03269 and DGOLGJ_03270 and DGOLGJ_03271 and DGOLGJ_03273)

167. Putrescine/ornithine antiporter (periplasm)
   Ornithine [cytosol] + Putrescine [periplasm] ⇌ Ornithine [periplasm] + Putrescine [cytosol]

168. Arginine/ornithine antiporter (periplasm)
   L-Arginine [periplasm] + Ornithine [cytosol] ⇌ L-Arginine [cytosol] + Ornithine [periplasm]
   Genes: DGOLGJ_00705

169. Arginine/agmatine antiport (periplasm)
   Agmatine [cytosol] + L-Arginine [periplasm] ⇌ Agmatine [periplasm] + L-Arginine [cytosol]
   Genes: DGOLGJ_01523

170. L-arginine transport out via proton antiport (cytoplasm to periplasm)
   L-Arginine [cytosol] + H+ [periplasm] → L-Arginine [periplasm] + H+ [cytosol]
   Genes: DGOLGJ_04508

171. L-arginine transport via ABC system (periplasm), EC 3.6.3.21
   L-Arginine [periplasm] + ATP [cytosol] + H2O [cytosol] → ADP [cytosol] + L-Arginine [cytosol] + H+ [cytosol] + Phosphate [cytosol]
   Genes: DGOLGJ_02831 or DGOLGJ_02834 or (DGOLGJ_02834 and DGOLGJ_03645) or (DGOLGJ_02277 and DGOLGJ_02278 and DGOLGJ_02279 and DGOLGJ_02280) or (DGOLGJ_04901 and DGOLGJ_04902 and DGOLGJ_04903 and DGOLGJ_04904)

172. L lysine transport in via proton symport  periplasm
   L-Arginine [periplasm] + H+ [periplasm] → L-Arginine [cytosol] + H+ [cytosol]
   Genes: DGOLGJ_00039

173. Ornithine transport via ABC system (periplasm), EC 3.6.3.21
   ATP [cytosol] + H2O [cytosol] + Ornithine [periplasm] → ADP [cytosol] + H+ [cytosol] + Ornithine [cytosol] + Phosphate [cytosol]
   Genes: DGOLGJ_02834 or (DGOLGJ_03837 and DGOLGJ_03838 and DGOLGJ_03839 and DGOLGJ_03840) or (DGOLGJ_04901 and DGOLGJ_04902 and DGOLGJ_04903 and DGOLGJ_04904)

174. Pyruvate reversible transport via proton symport (periplasm)
   H+ [periplasm] + Pyruvate [periplasm] → H+ [cytosol] + Pyruvate [cytosol]
   Genes: DGOLGJ_04302

175. Pyruvate transport via sodium symport
   Sodium [periplasm] + Pyruvate [periplasm] → Sodium [cytosol] + Pyruvate [cytosol]
   Genes: DGOLGJ_04302

176. P methyltoluene passive diffusion
   P-methyltoluene [periplasm] → P-methyltoluene [cytosol]

177. Quinate transport (periplasm)
   Quinate [periplasm] ⇌ Quinate [cytosol]

178. Quinateproton symport transport
   H+ [periplasm] + Quinate [periplasm] → H+ [cytosol] + Quinate [cytosol]
   Genes: DGOLGJ_04576

179. D-ribose transport via ABC system (periplasm), EC 3.6.3.17
   ATP [cytosol] + H2O [cytosol] + D-Ribose [periplasm] → ADP [cytosol] + H+ [cytosol] + Phosphate [cytosol] + D-Ribose [cytosol]
   Genes: DGOLGJ_00542

180. Salmochelin S4 transport via ABC system periplasm
   ATP [cytosol] + H2O [cytosol] + Salmochelin-S4 [cytosol] → ADP [cytosol] + H+ [cytosol] + Phosphate [cytosol] + Salmochelin-S4 [periplasm]
   Genes: DGOLGJ_02157 or DGOLGJ_04858

181. Sulfite transport via ABC system (periplasm)
   ATP [cytosol] + H2O [cytosol] + Sulfite [periplasm] → ADP [cytosol] + H+ [cytosol] + Phosphate [cytosol] + Sulfite [cytosol]
   Genes: (DGOLGJ_00114 and DGOLGJ_03360 and DGOLGJ_03361 and DGOLGJ_03362) or (DGOLGJ_03359 and DGOLGJ_03360 and DGOLGJ_03361 and DGOLGJ_03362)

182. Sulfate transport via sodium symport
   Sodium [periplasm] + Sulfate [periplasm] → Sodium [cytosol] + Sulfate [cytosol]
   Genes: DGOLGJ_02388

183. Succinate transport via diffusion in (periplasm)
   Succinate [periplasm] ⇌ Succinate [cytosol]
   Genes: DGOLGJ_04409

184. Succinate transport via proton symport (2 H) (periplasm)
   2 H+ [periplasm] + Succinate [periplasm] → 2 H+ [cytosol] + Succinate [cytosol]
   Genes: DGOLGJ_01967 or DGOLGJ_02785

185. Sulfoacetate transport via ABC system (periplasm)
   ATP [cytosol] + H2O [cytosol] + Sulfoacetate [periplasm] → ADP [cytosol] + H+ [cytosol] + Phosphate [cytosol] + Sulfoacetate [cytosol]
   Genes: DGOLGJ_02000 or DGOLGJ_03285 or DGOLGJ_03809 or (DGOLGJ_02598 and DGOLGJ_03809) or (DGOLGJ_03284 and DGOLGJ_03285 and DGOLGJ_03287) or (DGOLGJ_03290 and DGOLGJ_03291 and DGOLGJ_03292)

186. Taurine transport via ABC system (periplasm), EC 3.6.3.36
   ATP [cytosol] + H2O [cytosol] + Taurine [periplasm] → ADP [cytosol] + H+ [cytosol] + Phosphate [cytosol] + Taurine [cytosol]
   Genes: DGOLGJ_02000 or (DGOLGJ_03284 and DGOLGJ_03285 and DGOLGJ_03287) or (DGOLGJ_03290 and DGOLGJ_03291 and DGOLGJ_03292)

187. Thiocyanate transport via diffusion  periplasm to periplasm
   Thiocyanate [periplasm] ⇌ Thiocyanate [cytosol]
   Genes: none (spontaneous)

188. Thymine transport out via proton antiport  periplasm
   H+ [periplasm] + Thymine [periplasm] → H+ [cytosol] + Thymine [cytosol]
   Genes: DGOLGJ_04823

189. Trinitrotoluene transport via diffusion  periplasm to cytosol  irreversible
   2 4 6 Trinitrotoluene [periplasm] → 2 4 6 Trinitrotoluene [cytosol]

190. Toluene transport in via proton symport
   H+ [periplasm] + Toluene [periplasm] → H+ [cytosol] + Toluene [cytosol]

191. L-tryptophan reversible transport via proton symport (periplasm)
   H+ [periplasm] + L-Tryptophan [periplasm] → H+ [cytosol] + L-Tryptophan [cytosol]
   Genes: DGOLGJ_01056 or DGOLGJ_01736 or DGOLGJ_01873

192. Tetracycline transport
   H+ [periplasm] + Tetracycline [periplasm] → H+ [cytosol] + Tetracycline [cytosol]

193. L-tyrosine reversible transport via proton symport (periplasm)
   H+ [periplasm] + L-Tyrosine [periplasm] → H+ [cytosol] + L-Tyrosine [cytosol]
   Genes: DGOLGJ_01056 or DGOLGJ_01732 or DGOLGJ_01736 or DGOLGJ_01873 or DGOLGJ_02154

194. Uracil transport in via proton symport (periplasm)
   H+ [periplasm] + Uracil [periplasm] → H+ [cytosol] + Uracil [cytosol]
   Genes: DGOLGJ_03258 or DGOLGJ_03261 or DGOLGJ_04405 or DGOLGJ_05225

195. Urea reversible transport via proton symport  2 H
   2 H+ [periplasm] + Urea [periplasm] → 2 H+ [cytosol] + Urea [cytosol]
   Genes: DGOLGJ_05211

196. Urea transport via facilitate diffusion (periplasm)
   Urea [periplasm] ⇌ Urea [cytosol]

197. Vanillateproton symport transport
   H+ [periplasm] + Vanillate [periplasm] → H+ [cytosol] + Vanillate [cytosol]

198. Xanthine transport in via proton symport (periplasm)
   H+ [periplasm] + Xanthine [periplasm] → H+ [cytosol] + Xanthine [cytosol]
   Genes: DGOLGJ_03258 or DGOLGJ_03261 or DGOLGJ_04405 or DGOLGJ_05225

199. Zinc transport out via antiport (periplasm)
   H+ [periplasm] + Potassium [periplasm] + Zinc [cytosol] → H+ [cytosol] + Potassium [cytosol] + Zinc [periplasm]
   Genes: DGOLGJ_03570 or (DGOLGJ_01774 and DGOLGJ_04605)

200. 4-hydroxybenzoate transport out via antiporter
   4-Hydroxybenzoate [cytosol] + H+ [periplasm] → 4-Hydroxybenzoate [periplasm] + H+ [cytosol]
   Genes: DGOLGJ_04933 and DGOLGJ_04936

201. UHBZ1t LPAREN pp RPAREN
   4-Hydroxybenzoate [periplasm] + H+ [periplasm] → 4-Hydroxybenzoate [cytosol] + H+ [cytosol]
   Genes: DGOLGJ_01821

202. Autoinducer-2 ABC transporter
   ATP [cytosol] + H2O [cytosol] + (2R,4S)-2-methyl-2,3,3,4-tetrahydroxytetrahydrofuran [periplasm] → ADP [cytosol] + H+ [cytosol] + (2R,4S)-2-methyl-2,3,3,4-tetrahydroxytetrahydrofuran [cytosol] + Phosphate [cytosol]

203. Quorum signal AI-2 exporter
   (2R,4S)-2-methyl-2,3,3,4-tetrahydroxytetrahydrofuran [cytosol] → (2R,4S)-2-methyl-2,3,3,4-tetrahydroxytetrahydrofuran [periplasm]
   Genes: DGOLGJ_04753

204. L-arabinose transport via proton symport (periplasm)
   L-Arabinose [periplasm] + H+ [periplasm] → L-Arabinose [cytosol] + H+ [cytosol]

205. L-arabinose transport via proton antiport (periplasm)
   L-Arabinose [cytosol] + H+ [periplasm] → L-Arabinose [periplasm] + H+ [cytosol]
   Genes: DGOLGJ_03308

206. Choline transport via ABC system (periplasm)
   ATP [cytosol] + Choline [periplasm] + H2O [cytosol] → ADP [cytosol] + Choline [cytosol] + H+ [cytosol] + Phosphate [cytosol]
   Genes: DGOLGJ_04781

207. Choline transport via proton antiport (periplasm)
   Choline [cytosol] + H+ [periplasm] → Choline [periplasm] + H+ [cytosol]
   Genes: DGOLGJ_04013

208. Choline  sodium cotransport
   Choline [periplasm] + Sodium [periplasm] → Choline [cytosol] + Sodium [cytosol]
   Genes: DGOLGJ_01086 or DGOLGJ_03124 or DGOLGJ_03641

209. D-carnitine transport via ABC system (periplasm)
   ATP [cytosol] + D-Carnitine [periplasm] + H2O [cytosol] → ADP [cytosol] + D-Carnitine [cytosol] + H+ [cytosol] + Phosphate [cytosol]
   Genes: DGOLGJ_00879 and DGOLGJ_00880 and DGOLGJ_00881

210. L-carnitine/D-carnitine antiporter (periplasm)
   D-Carnitine [cytosol] + L-Carnitine [periplasm] → D-Carnitine [periplasm] + L-Carnitine [cytosol]

211. D-carnitine outward transport (H+ antiport)
   D-Carnitine [periplasm] + H+ [periplasm] → D-Carnitine [cytosol] + H+ [cytosol]
   Genes: DGOLGJ_03575 or DGOLGJ_04576

212. Chromate transport via ABC system (periplasm)
   ATP [cytosol] + Chromate [periplasm] + H2O [cytosol] → ADP [cytosol] + Chromate [cytosol] + H+ [cytosol] + Phosphate [cytosol]
   Genes: (DGOLGJ_00114 and DGOLGJ_03360 and DGOLGJ_03361 and DGOLGJ_03362) or (DGOLGJ_03359 and DGOLGJ_03360 and DGOLGJ_03361 and DGOLGJ_03362)

213. Chromate transport out via proton antiport (cytoplasm to periplasm)
   Chromate [cytosol] + H+ [periplasm] → Chromate [periplasm] + H+ [cytosol]
   Genes: DGOLGJ_00723

214. L-cysteine export via ABC system (cytoplasm to periplasm), EC 3.6.3.21
   ATP [cytosol] + L-Cysteine [cytosol] + H2O [cytosol] → ADP [cytosol] + L-Cysteine [periplasm] + H+ [cytosol] + Phosphate [cytosol]
   Genes: DGOLGJ_01384 or DGOLGJ_04858

215. L-cysteine uptake via ABC system (periplasm), EC 3.6.3.21
   ATP [cytosol] + L-Cysteine [periplasm] + H2O [cytosol] → ADP [cytosol] + L-Cysteine [cytosol] + H+ [cytosol] + Phosphate [cytosol]
   Genes: DGOLGJ_03305 and DGOLGJ_03306 and DGOLGJ_03307

216. L-cysteine export via facilitated transport
   L-Cysteine [cytosol] → L-Cysteine [periplasm]
   Genes: DGOLGJ_01609 or DGOLGJ_02302 or DGOLGJ_04161 or DGOLGJ_04482 or DGOLGJ_04672

217. D-arabinose transport via proton symport (periplasm)
   D Arabinose [periplasm] + H+ [periplasm] → D Arabinose [cytosol] + H+ [cytosol]

218. D-arabinose transport via proton antiport (periplasm)
   D Arabinose [cytosol] + H+ [periplasm] → D Arabinose [periplasm] + H+ [cytosol]
   Genes: DGOLGJ_03308

219. Iron (II) transport via ABC system (GTP) (periplasm)
   Fe2+ [periplasm] + GTP [cytosol] + H2O [cytosol] → Fe2+ [cytosol] + GDP [cytosol] + H+ [cytosol] + Phosphate [cytosol]
   Genes: DGOLGJ_04385 or DGOLGJ_04889

220. Iron(II) transport out via antiport (periplasm)
   Fe2+ [cytosol] + H+ [periplasm] + Potassium [periplasm] → Fe2+ [periplasm] + H+ [cytosol] + Potassium [cytosol]
   Genes: DGOLGJ_03570 or (DGOLGJ_01774 and DGOLGJ_04605)

221. Glycine betaine transport via ABC system (periplasm)
   ATP [cytosol] + Glycine betaine [periplasm] + H2O [cytosol] → ADP [cytosol] + Glycine betaine [cytosol] + H+ [cytosol] + Phosphate [cytosol]
   Genes: DGOLGJ_03122 or DGOLGJ_04781 or (DGOLGJ_00879 and DGOLGJ_00880 and DGOLGJ_00881)

222. Glycine betaine transport via proton antiport (periplasm)
   Glycine betaine [cytosol] + H+ [periplasm] → Glycine betaine [periplasm] + H+ [cytosol]
   Genes: DGOLGJ_04013

223. Glycine betaine transport via proton symport (periplasm)
   Glycine betaine [periplasm] + H+ [periplasm] → Glycine betaine [cytosol] + H+ [cytosol]
   Genes: DGOLGJ_04576

224. Betaine transport  sodium symport
   Glycine betaine [periplasm] + Sodium [periplasm] → Glycine betaine [cytosol] + Sodium [cytosol]
   Genes: DGOLGJ_01086 or DGOLGJ_03124 or DGOLGJ_03641

225. Lactose transport via proton aniport (periplasm)
   H+ [periplasm] + Lactose [cytosol] → H+ [cytosol] + Lactose [periplasm]
   Genes: DGOLGJ_01009 or DGOLGJ_03308

226. Lactose transport via proton symport (periplasm)
   H+ [periplasm] + Lactose [periplasm] → H+ [cytosol] + Lactose [cytosol]

227. L-leucine transport via ABC system (periplasm)
   ATP [cytosol] + H2O [cytosol] + L-Leucine [periplasm] → ADP [cytosol] + H+ [cytosol] + L-Leucine [cytosol] + Phosphate [cytosol]
   Genes: (DGOLGJ_02048 and DGOLGJ_04216) or (DGOLGJ_01011 and DGOLGJ_02049 and DGOLGJ_02069) or (DGOLGJ_01011 and DGOLGJ_02069 and DGOLGJ_02070) or (DGOLGJ_02067 and DGOLGJ_02068 and DGOLGJ_02069 and DGOLGJ_02070) or (DGOLGJ_02277 and DGOLGJ_02278 and DGOLGJ_02279 and DGOLGJ_02280) or (DGOLGJ_01923 and DGOLGJ_01924 and DGOLGJ_01925 and DGOLGJ_01926 and DGOLGJ_01927) or (DGOLGJ_04079 and DGOLGJ_04080 and DGOLGJ_04081 and DGOLGJ_04082 and DGOLGJ_04083)

228. L-leucine transport out via proton antiport (periplasm)
   H+ [periplasm] + L-Leucine [cytosol] → H+ [cytosol] + L-Leucine [periplasm]
   Genes: DGOLGJ_04263

229. L-leucine reversible transport via proton symport (periplasm)
   H+ [periplasm] + L-Leucine [periplasm] → H+ [cytosol] + L-Leucine [cytosol]
   Genes: DGOLGJ_00290

230. L-lysine transport via ABC system (periplasm), EC 3.6.3.21
   ATP [cytosol] + H2O [cytosol] + L-Lysine [periplasm] → ADP [cytosol] + H+ [cytosol] + L-Lysine [cytosol] + Phosphate [cytosol]
   Genes: DGOLGJ_02834 or (DGOLGJ_02834 and DGOLGJ_03645) or (DGOLGJ_03249 and DGOLGJ_03251 and DGOLGJ_03252 and DGOLGJ_03253) or (DGOLGJ_03837 and DGOLGJ_03838 and DGOLGJ_03839 and DGOLGJ_03840) or (DGOLGJ_04901 and DGOLGJ_04902 and DGOLGJ_04903 and DGOLGJ_04904)

231. L-lysine transport out via proton antiport (cytoplasm to periplasm)
   H+ [periplasm] + L-Lysine [cytosol] → H+ [cytosol] + L-Lysine [periplasm]
   Genes: DGOLGJ_02506 or DGOLGJ_04508

232. L-lysine transport in via proton symport (periplasm)
   H+ [periplasm] + L-Lysine [periplasm] → H+ [cytosol] + L-Lysine [cytosol]
   Genes: DGOLGJ_04424

233. Melibiose transport in via symport (periplasm)
   H+ [periplasm] + Melibiose [periplasm] → H+ [cytosol] + Melibiose [cytosol]

234. Melibiose transport in via antiport (periplasm)
   H+ [periplasm] + Melibiose [cytosol] → H+ [cytosol] + Melibiose [periplasm]
   Genes: DGOLGJ_03308

235. L-methionine transport via ABC system (periplasm)
   ATP [cytosol] + H2O [cytosol] + L-Methionine [periplasm] → ADP [cytosol] + H+ [cytosol] + L-Methionine [cytosol] + Phosphate [cytosol]
   Genes: DGOLGJ_03230 or (DGOLGJ_01859 and DGOLGJ_01860 and DGOLGJ_01861) or (DGOLGJ_03440 and DGOLGJ_03441 and DGOLGJ_03442) or (DGOLGJ_02277 and DGOLGJ_02278 and DGOLGJ_02279 and DGOLGJ_02280)

236. L-methionine tranport out via proton antiport (periplasm)
   H+ [periplasm] + L-Methionine [cytosol] → H+ [cytosol] + L-Methionine [periplasm]
   Genes: DGOLGJ_04263

237. Protoheme transport via ABC system  periplasm to cytosol
   ATP [cytosol] + H2O [cytosol] + Protoheme [periplasm] → ADP [cytosol] + H+ [cytosol] + Protoheme [cytosol] + Phosphate [cytosol]
   Genes: DGOLGJ_04312 and DGOLGJ_04313 and DGOLGJ_04314 and DGOLGJ_04315

238. Protoheme transport via ABC system (periplasm), EC 3.6.3.41
   ATP [cytosol] + H2O [cytosol] + Protoheme [cytosol] → ADP [cytosol] + H+ [cytosol] + Protoheme [periplasm] + Phosphate [cytosol]
   Genes: DGOLGJ_00108 or (DGOLGJ_00104 and DGOLGJ_00105 and DGOLGJ_00106)

239. L-serine via sodium symport (periplasm)
   Sodium [periplasm] + L-Serine [periplasm] → Sodium [cytosol] + L-Serine [cytosol]
   Genes: DGOLGJ_03784

240. L-serine export via facilitated transport
   L-Serine [cytosol] → L-Serine [periplasm]
   Genes: DGOLGJ_04672

241. Spermidine transport via ABC system (periplasm), EC 3.6.3.31
   ATP [cytosol] + H2O [cytosol] + Spermidine [periplasm] → ADP [cytosol] + H+ [cytosol] + Phosphate [cytosol] + Spermidine [cytosol]
   Genes: (DGOLGJ_00332 and DGOLGJ_00333) or (DGOLGJ_00332 and DGOLGJ_00333 and DGOLGJ_04568) or (DGOLGJ_00332 and DGOLGJ_00333 and DGOLGJ_04568 and DGOLGJ_04569) or (DGOLGJ_02966 and DGOLGJ_02967 and DGOLGJ_02968 and DGOLGJ_02969) or (DGOLGJ_03006 and DGOLGJ_03187 and DGOLGJ_03188 and DGOLGJ_03733)

242. Spermidine transport out via proton antiport (periplasm)
   H+ [periplasm] + Spermidine [cytosol] → H+ [cytosol] + Spermidine [periplasm]
   Genes: DGOLGJ_02227

243. L-threonine transport via ABC system (periplasm)
   ATP [cytosol] + H2O [cytosol] + L-Threonine [periplasm] → ADP [cytosol] + H+ [cytosol] + Phosphate [cytosol] + L-Threonine [cytosol]
   Genes: (DGOLGJ_01011 and DGOLGJ_02049 and DGOLGJ_02069) or (DGOLGJ_01011 and DGOLGJ_02069 and DGOLGJ_02070) or (DGOLGJ_01923 and DGOLGJ_01924 and DGOLGJ_01925 and DGOLGJ_01926 and DGOLGJ_01927)

244. L-threonine efflux transport via proton antiport (periplasm)
   H+ [periplasm] + L-Threonine [cytosol] → H+ [cytosol] + L-Threonine [periplasm]
   Genes: DGOLGJ_00969 or DGOLGJ_04427

245. L-threonine  via sodium symport (periplasm)
   Sodium [periplasm] + L-Threonine [periplasm] → Sodium [cytosol] + L-Threonine [cytosol]
   Genes: DGOLGJ_03784

246. L-valine transport via ABC system (periplasm)
   ATP [cytosol] + H2O [cytosol] + L-Valine [periplasm] → ADP [cytosol] + H+ [cytosol] + Phosphate [cytosol] + L-Valine [cytosol]
   Genes: (DGOLGJ_01011 and DGOLGJ_02049 and DGOLGJ_02069) or (DGOLGJ_01011 and DGOLGJ_02069 and DGOLGJ_02070) or (DGOLGJ_02067 and DGOLGJ_02068 and DGOLGJ_02069 and DGOLGJ_02070) or (DGOLGJ_02277 and DGOLGJ_02278 and DGOLGJ_02279 and DGOLGJ_02280) or (DGOLGJ_01923 and DGOLGJ_01924 and DGOLGJ_01925 and DGOLGJ_01926 and DGOLGJ_01927) or (DGOLGJ_04079 and DGOLGJ_04080 and DGOLGJ_04081 and DGOLGJ_04082 and DGOLGJ_04083)

247. L-valine transport out via proton antiport (periplasm)
   H+ [periplasm] + L-Valine [cytosol] → H+ [cytosol] + L-Valine [periplasm]
   Genes: DGOLGJ_02230

248. L-valine reversible transport via proton symport (periplasm)
   H+ [periplasm] + L-Valine [periplasm] → H+ [cytosol] + L-Valine [cytosol]
   Genes: DGOLGJ_00290 or DGOLGJ_02230

Subsystem: Transport, Inner Membrane